AGORA2 Streptococcus agalactiae CCUG 29782: genome-scale metabolic model of Streptococcus agalactiae CCUG 29782 (version 2.01)
AGORA2 reconstructs the metabolism of human-associated microbes: drafts from KBase/ModelSEED refined with the DEMETER pipeline (Heinken et al. 2023, PMID 36658342).

The model has 2188 reactions, 1974 metabolites and 899 genes. Metabolites by compartment: cytosol 1512, extracellular space 462.

Subsystems (reactions, genes):
- Exchange/demand reaction: 476, 121
- Transport, extracellular: 467, 129
- Drug metabolism: 174, 3
- Glycerophospholipid metabolism: 132, 42
- Fatty acid synthesis: 120, 9
- Nucleotide interconversion: 70, 49
- Cell wall biosynthesis: 61, 35
- Glycolysis/gluconeogenesis: 34, 48
- Folate metabolism: 29, 28
- Xenobiotics metabolism: 27, 22
- Methionine and cysteine metabolism: 24, 30
- Pyruvate metabolism: 23, 37
- Pyrimidine synthesis: 22, 21
- Arginine and proline metabolism: 19, 25
- Starch and sucrose metabolism: 19, 12
- Ubiquinone and other terpenoid-quinone biosynthesis: 18, 3
- Pentose and glucuronate interconversions: 18, 23
- Peptide metabolism: 18, 3
- Pentose phosphate pathway: 17, 26
- Aminosugar metabolism: 17, 22
- Glycine, serine, alanine, and threonine metabolism: 17, 18
- Fructose and mannose metabolism: 16, 24
- Flavonoid, isoflavonoid, and polyphenol metabolism: 16, 12
- Purine catabolism: 14, 16
- NAD metabolism: 14, 17
- Vitamin B2 metabolism: 13, 15
- Histidine metabolism: 13, 5
- Reactions with no subsystem: 13, 17
- Pyrimidine catabolism: 12, 13
- Valine, leucine, and isoleucine metabolism: 11, 5
- Purine synthesis: 11, 11
- Phenylalanine metabolism: 11, 16
- CoA synthesis: 10, 11
- Vitamin B12 metabolism: 10, 0
- Thiamine metabolism: 10, 17
- Propanoate metabolism: 9, 17
- Galactose metabolism: 9, 14
- Terpenoid backbone biosynthesis: 9, 7
- Miscellaneous: 9, 12
- Alanine and aspartate metabolism: 8, 8
- Vitamin B6 metabolism: 7, 7
- Beta-alanine metabolism: 7, 11
- Heme synthesis: 7, 1
- Squalene and cholesterol synthesis: 7, 14
- Tryptophan metabolism: 6, 4
- Lysine metabolism: 6, 5
- Glutamate metabolism: 6, 6
- Glyoxylate and dicarboxylate metabolism: 6, 9
- Inositol phosphate metabolism: 6, 7
- Butanoate metabolism: 5, 10
- Sulfur metabolism: 5, 10
- Fatty acid oxidation: 5, 9
- Glutathione metabolism: 5, 7
- Urea cycle: 5, 5
- Nucleotide salvage pathway: 4, 8
- Nucleotide sugar metabolism: 4, 9
- Tetrahydrobiopterin metabolism: 4, 4
- Cholesterol metabolism: 4, 3
- O-glycan degradation: 4, 1
- Vitamin A metabolism: 4, 6
- Tyrosine metabolism: 3, 10
- Bile acid metabolism: 3, 8
- Geraniol degradation: 3, 5
- Fatty acid biosynthesis: 3, 1
- Benzoate degradation: 2, 3
- Zeatin biosynthesis: 2, 2
- Toluene degradation: 2, 2
- Aminobenzoate degradation: 2, 2
- Plant polysaccharide degradation: 2, 2
- N-glycan degradation: 2, 1
- Ascorbate and aldarate metabolism: 2, 4
- Biotin metabolism: 2, 5
- Atrazine degradation: 2, 4
- C5-branched dibasic acid metabolism: 2, 4
- tRNA Charging: 2, 1
- Lipopolysaccharide biosynthesis: 2, 3
- Histone phosphorylation: 2, 4
- Limonene and pinene degradation: 2, 2
- Unassigned: 2, 6
- Selenoamino acid metabolism: 2, 4
- ROS detoxification: 2, 2
- Taurine and hypotaurine metabolism: 2, 4
- Others: 2, 5
- Carbon fixation pathways in prokaryotes: 1, 1
- Steroid metabolism: 1, 1
- Sphingolipid metabolism: 1, 2
- Biosynthesis of siderophore group nonribosomal peptides: 1, 3
- Primary amine metabolism: 1, 6
- Citric acid cycle: 1, 2
- Cyanoamino acid metabolism: 1, 3
- Oxidative phosphorylation: 1, 2
- Lipoate metabolism: 1, 2
- CoA catabolism: 1, 1
- Bile acid synthesis: 1, 3